AGORA2 Bacillus cereus IS845 00, a genome-scale metabolic model of Bacillus cereus IS845 00: subsystems with one or two reactions

- 1-Hydroxy-2-naphthoate + 2 H+ + NADH + O2 => 1,2-Naphthalenediol + CO2 + H2O + NAD+ in the cytosol. Salicylate hydroxylase (EC 1.14.13.1), encoded by IGS_RS12265 or IGS_RS21245.
- H+ + NADH + O2 + Salicylic acid, o-Hydroxybenzoic acid => Catechol + CO2 + H2O + NAD+ in the cytosol. salicylate,NADH:oxygen oxidoreductase (1-hydroxylating, decarboxylating) (EC 1.14.13.1), encoded by IGS_RS12265 or IGS_RS21245.
Subsystem: Polycyclic aromatic hydrocarbon degradation

- 2-Oxocarboxylate + D-arginine <=> 5-Guanidino-2-oxopentanoate + D-Amino acid + H+ in the cytosol. D-Arginine:2-oxoglutarate aminotransferase, encoded by WP_000312961.1 or WP_000648392.1.
- 2-Oxocarboxylate + D-ornithinium(1+) <=> 5-amino-2-oxopentanoic acid + D-Amino acid + H+ in the cytosol. D-Ornithine:2-oxoglutarate aminotransferase, encoded by WP_000648392.1 or WP_000312961.1.
Subsystem: D-Arginine and D-ornithine metabolism

- (Hydroxymethylphenyl)succinyl-CoA + NAD+ <=> Benzoylsuccinyl-CoA + H+ + NADH in the cytosol. (3S)-3-Hydroxyacyl-CoA:NAD+ oxidoreductase, encoded by IGS_RS05410 or WP_000486346.1.
- 4-Methylmuconolactone <=> 3-Methylmuconolactone in the cytosol. 4-Carboxymethyl-4-methylbut-2-en-1,4-olide methylmutase, encoded by WP_000839371.1.
Subsystem: Toluene degradation

- 3-hydroxypropanoyl-CoA(4-) <=> H2O + acryloyl-CoA(4-) in the cytosol. 3-Hydroxypropionyl-CoA hydro-lyase, encoded by WP_000911295.1 or WP_000914186.1 or WP_000025005.1 or WP_000454172.1 or IGS_RS02930.
- 3-hydroxypropanoyl-CoA(4-) + ADP + phosphate <=> 3-hydroxypropionate + ATP + CoA in the cytosol. 3-Hydroxypropionyl-CoA Synthatase, encoded by WP_000134902.1 or IGS_RS20475.
Subsystem: Carbon fixation pathways in prokaryotes

- 2-Aminobut-2-enoate + H2O <=> 2-Oxobutanoate + Ammonium in the cytosol. 2-Aminobut-2-enoate aminohydrolase (spontaneous), encoded by WP_001046588.1.
Subsystem: Glycine, serine and threonine metabolism

- Acetyl-CoA + Pseudotropine <=> Acetylpseudotropine + CoA in the cytosol. acetyl-CoA:pseudotropine O-acetyltransferase, encoded by IGS_RS01195 or WP_000763079.1.
- Acyl coenzyme A + Pseudotropine <=> CoA + H+ + O-Acylpseudotropine in the cytosol. acyl-CoA:pseudotropine O-acyltransferase, encoded by WP_000763079.1 or IGS_RS01195.
Subsystem: Tropane, piperidine and pyridine alkaloid biosynthesis

- (2-Aminoethyl)phosphonate + Pyruvate => L-alanine + Phosphonoacetaldehyde in the cytosol. 2 aminoethylphosphonate pyruvate transaminase (EC 2.6.1.37), encoded by IGS_RS23705.
Subsystem: Phosphonate and phosphinate metabolism

- 17-O-Acetylnorajmaline + NADP+ <=> 1,2-Dihydrovomilenine + 2 H+ + NADPH in the cytosol. 17-O-acetylnorajmaline:NADP+ oxidoreductase, encoded by WP_000283343.1 or WP_000282598.1.
Subsystem: Indole alkaloid biosynthesis

- Biuret + H2O <=> Allophanate + Ammonium in the cytosol. biuret amidohydrolase, encoded by WP_000957059.1 or WP_000279468.1 or IGS_RS13410 or IGS_RS00185.
- Biuret + H2O + H+ <=> CO2 + Ammonium + Urea in the cytosol. Biuret amidohydrolase, encoded by IGS_RS13410 or WP_000279468.1 or IGS_RS00185 or WP_000957059.1.
Subsystem: Atrazine degradation

- (3S)-Citryl-CoA <=> Acetyl-CoA + H+ + Oxaloacetate in the cytosol. (3S)-citryl-CoA oxaloacetate-lyase (acetyl-CoA-forming), encoded by IGS_RS08255.
Subsystem: C5-branched dibasic acid metabolism

- 4 H+ [cytosol] + 0.5 O2 [cytosol] + Ubiquinol-8 [cytosol] => H2O [cytosol] + 4 H+ [extracellular space] + Ubiquinone-8 [cytosol]. Cytochrome Cbb3 oxidase (Ubiquinol) (EC 1.10.3.10), encoded by 1053214.3.3_8.peg or 1053214.3.4_7.peg or 1053214.3.5_6.peg or 1053214.3.6_5.peg.
- H2O + Diphosphate => H+ + 2 phosphate in the cytosol. Inorganic Diphosphatase (EC 3.6.1.1), encoded by (IGS_RS18470 or WP_000416843.1) or WP_000067038.1.
Subsystem: Oxidative phosphorylation

- 2,3-Dimethylmalate <=> Propionate + Pyruvate in the cytosol. 2,3-Dimethylmalate pyruvate-lyase, encoded by WP_000963874.1.
Subsystem: Nicotine degradation

- L-Glutamyl-tRNA(Glu) + H+ + NADPH => L-Glutamate 1-semialdehyde + NADP+ + tRNA (Glu) in the cytosol. glutamyl-tRNA reductase (EC 1.2.1.70), encoded by IGS_RS02685 or WP_000547852.1.
- ATP + L-glutamate + tRNA (Glu) => AMP + L-Glutamyl-tRNA(Glu) + Diphosphate in the cytosol. Glutamyl-tRNA synthetase (EC 6.1.1.17), encoded by IGS_RS08350.
Subsystem: tRNA Charging

- gibberellin A1(1-) + H2O => GA2 + D-Galactose in the cytosol. Beta-Galactosidase (EC 3.2.1.23), encoded by IGS_RS09395 or IGS_RS19440 or IGS_RS09345.
Subsystem: Glycosphingolipid metabolism

- 5(S)-HPETE(1-) + 2 Reduced glutathione => 5(S)-HETE + Oxidized glutathione + H2O in the cytosol. Glutathione Peroxidase (EC 1.11.1.9), encoded by WP_000158181.1.
Subsystem: Arachidonic acid metabolism

- H2O + Isochorismate => 2,3-Dihydro-2,3-dihydroxybenzoate + Pyruvate in the cytosol. isochorismatase (EC 3.3.2.1), encoded by IGS_RS17840 or IGS_RS01655 or WP_000806353.1 or WP_000589748.1 or WP_001007245.1 or WP_001064625.1 or IGS_RS28185 or IGS_RS25025 or WP_000798733.1 or WP_014297874.1 or WP_000844890.1 or IGS_RS09520.
- Isochorismate => Pyruvate + Salicylic acid, o-Hydroxybenzoic acid in the cytosol. Isochorismate pyruvate-lyase (salicylate-forming) (EC 4.1.99.-), encoded by WP_000802117.1 or IGS_RS01390.
Subsystem: Biosynthesis of siderophore group nonribosomal peptides

- L-cysteate(1-) + H+ => CO2 + Taurine in the cytosol. 3-Sulfoalanine Carboxy-Lyase (EC 4.1.1.15, 4.1.1.29), encoded by WP_000084879.1 or IGS_RS00120 or WP_001075283.1.
- L-arginine + Taurine <=> Ornithine + Taurocyamine in the cytosol. L-arginine:taurine amidinotransferase, encoded by IGS_RS11275 or WP_000667676.1 or IGS_RS15895.
Subsystem: Taurine and hypotaurine metabolism

- Protein serine <=> [Protein]-D-serine in the cytosol. [Protein]-L-serine epimerase, encoded by WP_000109641.1 or IGS_RS02785 or WP_000773996.1 or IGS_RS12375.
- ATP + Protein histidine => ADP + H+ + Protein N-pros-phosphohistidine in the cytosol. ATP:protein-L-histidine N(pi)-phosphotransferase, encoded by WP_000034576.1 or IGS_RS03510.
Subsystem: Histone phosphorylation

- cis-2-Methyl-5-isopropylhexa-2,5-dienal + H2O + NAD+ <=> cis-2-Methyl-5-isopropylhexa-2,5-dienoic acid + 2 H+ + NADH in the cytosol. cis-2-Methyl-5-isopropylhexa-2,5-dienal dehydrogenase, encoded by IGS_RS20115 or WP_001290627.1 or WP_000414848.1 or IGS_RS13745.
- H2O + NAD+ + trans-2-Methyl-5-isopropylhexa-2,5-dienal <=> 2 H+ + NADH + trans-2-Methyl-5-isopropylhexa-2,5-dienoic acid in the cytosol. trans-2-Methyl-5-isopropylhexa-2,5-dienal dehydrogenase, encoded by WP_000414848.1 or IGS_RS13745 or WP_001290627.1 or IGS_RS20115.
Subsystem: Limonene and pinene degradation

- H2O + N-Methyl-2-oxoglutaramate <=> 2-Oxoglutarate + methylammonium in the cytosol. N-Methyl-2-oxoglutaramate methylamidohydrolase, encoded by WP_000759430.1 or WP_000425816.1 or WP_000877275.1 or WP_000379160.1.
Subsystem: Primary amine metabolism

- (Z)-Phenylacetaldehyde oxime <=> Benzyl cyanide + H2O in the cytosol. (Z)-phenylacetaldehyde-oxime hydro-lyase, encoded by IGS_RS27085 or WP_000054188.1 or IGS_RS09180 or WP_000390601.1.
Subsystem: Cyanoamino acid metabolism

- H2O + Phosphonoacetaldehyde => Acetaldehyde + phosphate in the cytosol. phosphonoacetaldehyde hydrolase (EC 3.11.1.1), encoded by WP_000687359.1 or IGS_RS23700.
Subsystem: Aminophosphonate metabolism

- ATP + Lipoate <=> lipoyl-AMP(1-) + Diphosphate in the cytosol. RE1944 (EC 2.3.1.65), encoded by IGS_RS22545.
Subsystem: Lipoate metabolism

- H2O + Sedoheptulose 1,7-bisphosphate => phosphate + Sedoheptulose 7-phosphate in the cytosol. Sedoheptulose 1,7-bisphosphate 1-phosphohydrolase, encoded by WP_000861822.1.
Subsystem: Carbon fixation in photosynthetic organisms

- ATP + Dephospho-CoA + H+ <=> Adenine + 2-(5-triphosphoribosyl)-3-dephospho-CoA in the cytosol. triphosphoribosyl-dephospho-CoA synthase, encoded by IGS_RS07010 or IGS_RS13285 or WP_000517539.1.
- H2O + Peptide-L-methionine + Oxidized thioredoxin <=> Peptide-L-methionine (R)-S-oxide + Reduced thioredoxin in the cytosol. Peptide-methionine thioredoxin-disulfide S-oxidoreductase, encoded by IGS_RS07605.
Subsystem: Others